GCF_964252455.1 (pascalaldo/bigg_models_data): Membrane Lipid Metabolism
Organism: an organism or community that the file does not name
6 reactions and 11 genes.
The model file names no subsystems; reactions are grouped by the subsystem or pathway that their identifiers have in BiGG, VMH, KEGG or MetaCyc, so a group may be only a fragment of its pathway.

1. Acetyl-CoA C-acetyltransferase, EC 2.3.1.9
   2 Acetyl-CoA <=> Acetoacetyl-CoA + CoA  (cytosol)
   Genes: CLOINNGCF_964252455_19780 or CLOINNGCF_964252455_19785
   Rhea 21036, 21037; KEGG R00238; MetaNetX MNXR95194

2. Acetyl-CoA carboxylase, EC 6.4.1.2
   Acetyl-CoA + ATP + Bicarbonate => ADP + H+ + Malonyl CoA + Phosphate  (cytosol)
   Genes: CLOINNGCF_964252455_04640 or CLOINNGCF_964252455_04645 or (CLOINNGCF_964252455_04640 and CLOINNGCF_964252455_04655) or (CLOINNGCF_964252455_04645 and CLOINNGCF_964252455_04655) or (CLOINNGCF_964252455_04650 and CLOINNGCF_964252455_04655) or (CLOINNGCF_964252455_04640 and CLOINNGCF_964252455_04645 and CLOINNGCF_964252455_04650) or (CLOINNGCF_964252455_04640 and CLOINNGCF_964252455_04645 and CLOINNGCF_964252455_04650 and CLOINNGCF_964252455_04655) or (CLOINNGCF_964252455_04640 and CLOINNGCF_964252455_04645 and CLOINNGCF_964252455_04650 and CLOINNGCF_964252455_09670) or (CLOINNGCF_964252455_04645 and CLOINNGCF_964252455_04650 and CLOINNGCF_964252455_04655 and CLOINNGCF_964252455_09670)
   Rhea 11308, 11309; KEGG R00742; MetaNetX MNXR95219

3. Acyl-CoA dehydrogenase (decanoyl-CoA), EC 1.3.99.3
   Decanoyl-CoA (n-C10:0CoA) + FAD <=> Trans-Dec-2-enoyl-CoA + FADH2  (cytosol)
   MetaNetX MNXR95298

4. 3-hydroxyacyl-CoA dehydrogenase (acetoacetyl-CoA), EC 1.1.1.35
   (S)-3-Hydroxybutanoyl-CoA + NAD+ => Acetoacetyl-CoA + H+ + NADH  (cytosol)
   Genes: CLOINNGCF_964252455_19805
   Rhea 30799, 30800; KEGG R01975; MetaNetX MNXR100541

5. Acyl-CoA dehydrogenase (butanoyl-CoA), EC 1.3.3.6, 1.3.8.1, 1.3.8.7, 1.3.99.-, 1.3.99.3
   Butanoyl-CoA + FAD => Crotonoyl-CoA + FADH2  (cytosol)
   Rhea 24004, 24005; KEGG R01175; MetaNetX MNXR95302

6. Acyl-CoA dehydrogenase (butanoyl-CoA)
   Crotonoyl-CoA + FADH2 => Butanoyl-CoA + FAD  (cytosol)
   Genes: CLOINNGCF_964252455_19790 or CLOINNGCF_964252455_19795 or CLOINNGCF_964252455_19800

Genes: CLOINNGCF_964252455_19780, CLOINNGCF_964252455_19785, CLOINNGCF_964252455_04640, CLOINNGCF_964252455_04645, CLOINNGCF_964252455_04655, CLOINNGCF_964252455_04650, CLOINNGCF_964252455_09670, CLOINNGCF_964252455_19790, CLOINNGCF_964252455_19795, CLOINNGCF_964252455_19800, CLOINNGCF_964252455_19805